Butanoate metabolism in Salmonella enterica subsp enterica serovar Newport str CVM 35199
Subsystem of AGORA2 Salmonella enterica subsp enterica serovar Newport str CVM 35199, a genome-scale metabolic model of Salmonella enterica subsp enterica serovar Newport str CVM 35199, version 2.01. It holds 11 reactions and 11 genes.

1. (S)-3-Hydroxybutanoyl-coa[c] 3-epimerase (3HBCOAE), EC 5.1.2.3
   (S)-3-hydroxybutanoyl-CoA(4-) <=> (R)-3-hydroxybutanoyl-CoA(4-)  (cytosol)
   Genes: (SEEN199_RS24240 or SEEN199_RS30685) or (SEEN199_RS30685 or SEEN199_RS24240)

2. (R)-3-Hydroxybutanoate:NAD+ oxidoreductase (BDH), EC 1.1.1.30
   (R)-3-hydroxybutyrate + NAD+ <=> Acetoacetate + H+ + NADH  (cytosol)
   Genes: SEEN199_RS29265

3. Acetyl-CoA:acetoacetyl-CoA transferase, reversible (ACACCTr), EC 2.8.3.8
   Acetoacetyl-CoA + Acetate <=> Acetoacetate + Acetyl-CoA  (cytosol)
   Genes: SEEN199_RS45670 and SEEN199_RS45670

4. acetyl-CoA: 4-hydroxybutanoate CoA transferase (ACCOAT), EC 2.8.3.-
   4-Hydroxybutanoate + Acetyl-CoA <=> 4-Hydroxybutyryl-CoA + Acetate  (cytosol)
   Genes: SEEN199_RS33155

5. Acetyl-CoA:butyrate-CoA transferase, reversible (BUTCTr), EC 2.8.3.8
   Acetate + Butanoyl-CoA <=> Acetyl-CoA + Butyrate  (cytosol)
   Genes: SEEN199_RS45670 and SEEN199_RS45670

6. Glutaconyl-1-CoA carboxy-lyase (GLUTACCOACL)
   Glutaconoyl-CoA <=> crotonoyl-CoA(4-) + CO2  (cytosol)
   Genes: WP_001180856.1

7. acyl-CoA dehydrogenase (butanoyl-CoA) (ACOAD1), EC 1.3.8.1
   crotonoyl-CoA(4-) + H+ + NADH <=> Butanoyl-CoA + NAD+  (cytosol)
   Genes: SEEN199_RS36775

8. glutaryl-CoA dehydrogenase (GLUTCOADH2), EC 1.3.8.6
   FAD + glutaryl-CoA(5-) + H+ => crotonoyl-CoA(4-) + CO2 + FADH2  (cytosol)

9. Hydroxymethylglutaryl-CoA lyase (HMGL), EC 4.1.3.4
   Hydroxymethylglutaryl-CoA => Acetoacetate + Acetyl-CoA  (cytosol)
   Genes: SEEN199_RS33145

10. succinate-semialdehyde dehydrogenase (NAD), reversible (SSALxr), EC 1.2.1.16, 1.2.1.24
   H2O + NAD+ + Succinic semialdehyde <=> 2 H+ + NADH + Succinate  (cytosol)
   Genes: SEEN199_RS38370 or SEEN199_RS39625

11. succinate-semialdehyde dehydrogenase (NADP), reversible (SSALyr), EC 1.2.1.16
   H2O + NADP+ + Succinic semialdehyde <=> 2 H+ + NADPH + Succinate  (cytosol)
   Genes: SEEN199_RS26425